Cardiolipin Biosynthesis CL(20:3(11Z,14Z,17Z)/20:3(11Z,14Z,17Z)/16:0/22:6(4Z,7Z,10Z,13Z,16Z,19Z)) (SMP0333003)

Organism: Mus musculus
Category: Metabolite Pathway / Metabolic

Summary:
Cardiolipin (CL) is an important component of the inner mitochondrial membrane where it constitutes about 20% of the total lipid composition. It is essential for the optimal function of numerous enzymes that are involved in mitochondrial energy metabolism (Wikipedia). Cardiolipin biosynthesis occurs mainly in the mitochondria, but there also exists an alternative synthesis route for CDP-diacylglycerol that takes place in the endoplasmic reticulum. This second route may supplement this pathway. All membrane-localized enzymes are coloured dark green in the image. First, dihydroxyacetone phosphate (or glycerone phosphate) from glycolysis is used by the cytosolic enzyme glycerol-3-phosphate dehydrogenase [NAD(+)] to synthesize sn-glycerol 3-phosphate. Second, the mitochondrial outer membrane enzyme glycerol-3-phosphate acyltransferase esterifies an acyl-group to the sn-1 position of sn-glycerol 3-phosphate to form 1-acyl-sn-glycerol 3-phosphate (lysophosphatidic acid or LPA). Third, the enzyme 1-acyl-sn-glycerol-3-phosphate acyltransferase converts LPA into phosphatidic acid (PA or 1,2-diacyl-sn-glycerol 3-phosphate) by esterifying an acyl-group to the sn-2 position of the glycerol backbone. PA is then transferred to the inner mitochondrial membrane to continue cardiolipin synthesis. Fourth, magnesium-dependent phosphatidate cytidylyltransferase catalyzes the conversion of PA into CDP-diacylglycerol. Fifth, CDP-diacylglycerol--glycerol-3-phosphate 3-phosphatidyltransferase synthesizes phosphatidylglycerophosphate (PGP). Sixth, phosphatidylglycerophosphatase and protein-tyrosine phosphatase dephosphorylates PGP to form phosphatidylglycerol (PG). Last, cardiolipin synthase catalyzes the synthesis of cardiolipin by transferring a phosphatidyl group from a second CDP-diacylglycerol to PG. It requires a divalent metal cation cofactor.

Reactions among these elements:
1. Dihydroxyacetone phosphate + NADH => Glycerol 3-phosphate + NAD; catalyst: Glycerol-3-phosphate dehydrogenase [NAD(+)], cytoplasmic (Gpd1)

Proteins:
Glycerol-3-phosphate dehydrogenase [NAD(+)], cytoplasmic (Gpd1, P13707); Glycerol-3-phosphate dehydrogenase [NAD(+)], cytoplasmic (Gpd1, Q5DTS5); 1-Acyl-sn-glycerol-3-phosphate acyltransferase epsilon (Agpat5, Q9D1E8); 1-acyl-sn-glycerol-3-phosphate acyltransferase epsilon (Agpat5, Q8CGN6); Phosphatidate cytidylyltransferase 2 (Cds2, Q99L43); Phosphatidate cytidylyltransferase 2 (Cds2, Q6NSU1); CDP-diacylglycerol--glycerol-3-phosphate 3-phosphatidyltransferase, mitochondrial (Pgs1, Q8BHF7); CDP-diacylglycerol--glycerol-3-phosphate 3-phosphatidyltransferase, mitochondrial (Pgs1, Q8R4R7); Phosphatidylglycerophosphatase and protein-tyrosine phosphatase 1 (Ptpmt1, Q66GT5); Phosphatidylglycerophosphatase and protein-tyrosine phosphatase 1 (Ptpmt1, Q9D622); Glycerol-3-phosphate acyltransferase; Cardiolipin synthase

Genes in the diagram:
Gpam, Crls1

Metabolites:
CDP-DG(16:0/22:6(4Z,7Z,10Z,13Z,16Z,19Z)); Coenzyme A; Cytidine monophosphate; Cytidine triphosphate; Dihydroxyacetone phosphate; Eicosatrienoyl-CoA; Glycerol 3-phosphate; Hydrogen Ion; NAD; NADH; PG(16:0/16:0); Phosphate; Pyrophosphate; Water

References:
PMID 3027100, PMID 3755721, PMID 3015943, PMID 1721057, PMID 16682971, PMID 16141072